AGORA2 Clostridium colicanis DSM 13634: Terpenoid backbone biosynthesis
Organism: Clostridium colicanis DSM 13634
14 reactions and 9 genes.

reaction | equation | compartment | EC | gene rule | PMID
1-deoxy-D-xylulose 5-phosphate synthase | Glyceraldehyde 3-phosphate + H+ + Pyruvate -> CO2 + 1-deoxy-D-xylulose 5-phosphate | cytosol | 4.1.3.37 | CLCOL_RS02250 | -
1-deoxy-D-xylulose reductoisomerase, reversible | 1-deoxy-D-xylulose 5-phosphate + H+ + NADPH <-> 2-C-methyl-D-erythritol 4-phosphate + NADP+ | cytosol | 1.1.1.267 | CLCOL_RS02580 | -
2-C-methyl-D-erythritol 4-phosphate cytidylyltransferase | 2-C-methyl-D-erythritol 4-phosphate + CTP + H+ -> 4-(cytidine 5-diphospho)-2-C-methyl-D-erythritol + Diphosphate | cytosol | 2.7.7.60 | CLCOL_RS07450 | -
4-(cytidine 5-diphospho)-2-C-methyl-D-erythritol kinase | 4-(cytidine 5-diphospho)-2-C-methyl-D-erythritol + ATP -> 2-phospho-4-(cytidine 5-diphospho)-2-C-methyl-D-erythritol + ADP + H+ | cytosol | 2.7.1.148 | CLCOL_RS05730 | -
2-C-methyl-D-erythritol 2,4-cyclodiphosphate synthase | 2-phospho-4-(cytidine 5-diphospho)-2-C-methyl-D-erythritol -> 2-C-methyl-D-erythritol 2,4-cyclodiphosphate + CMP | cytosol | 4.6.1.12 | CLCOL_RS04360 | -
2C-methyl-D-erythritol 2,4 cyclodiphosphate dehydratase | 2-C-methyl-D-erythritol 2,4-cyclodiphosphate + NADH -> 1-hydroxy-2-methyl-2-(E)-butenyl 4-diphosphate + H2O + NAD+ | cytosol | 1.17.7.1 | CLCOL_RS02570 | -
1-hydroxy-2-methyl-2-(E)-butenyl 4-diphosphate reductase (dmpp) | 1-hydroxy-2-methyl-2-(E)-butenyl 4-diphosphate + H+ + NADH -> Dimethylallyl diphosphate + H2O + NAD+ | cytosol | 1.17.1.2 | CLCOL_RS02400 | -
4-hydroxy-3-methylbut-2-enyl diphosphate reductase (NADP), reversible | 1-hydroxy-2-methyl-2-(E)-butenyl 4-diphosphate + H+ + NADPH <-> Dimethylallyl diphosphate + H2O + NADP+ | cytosol | 1.17.1.2 | CLCOL_RS02400 | -
1-hydroxy-2-methyl-2-(E)-butenyl 4-diphosphate reductase (ipdp) | 1-hydroxy-2-methyl-2-(E)-butenyl 4-diphosphate + H+ + NADH -> H2O + Isopentenyl diphosphate + NAD+ | cytosol | 1.17.1.2 | CLCOL_RS02400 | -
geranylgeranyltranstransferase | 2-trans,6-trans,10-trans-geranylgeranyl diphosphate(3-) + Isopentenyl diphosphate -> all-trans-Pentaprenyl diphosphate + Diphosphate | cytosol | 2.5.1.81 | CLCOL_RS03960 or CLCOL_RS04285 | -
trans-pentaprenyltranstransferase | Isopentenyl diphosphate + all-trans-Pentaprenyl diphosphate -> all-trans-Hexaprenyl diphosphate + Diphosphate | cytosol | 2.5.1.90 | CLCOL_RS03960 or CLCOL_RS04285 | -
trans-hexaprenyltranstransferase | all-trans-Hexaprenyl diphosphate + Isopentenyl diphosphate -> all-trans-Heptaprenyl diphosphate + Diphosphate | cytosol | 2.5.1.30 | CLCOL_RS03960 and CLCOL_RS04285 | -
all-trans-Heptaprenyltransferase | all-trans-Heptaprenyl diphosphate + Isopentenyl diphosphate -> all-trans-Octaprenyl diphosphate + Diphosphate | cytosol | 2.5.1.90 | - | -
isopentenyl-diphosphateNAD(P)+ oxidoreductase | 1-hydroxy-2-methyl-2-(E)-butenyl 4-diphosphate + H+ + NADPH -> H2O + Isopentenyl diphosphate + NADP+ | cytosol | 1.17.1.2 | CLCOL_RS02400 | -

Genes: CLCOL_RS05730, CLCOL_RS02400, CLCOL_RS02580, CLCOL_RS02250, CLCOL_RS03960, CLCOL_RS04285, CLCOL_RS02570, CLCOL_RS04360, CLCOL_RS07450